One subsystem of AGORA2 Helicobacter pylori B38, a genome-scale metabolic model of Helicobacter pylori B38, version 2.01: 8 reactions and 6 genes.
Reactions are grouped by the subsystem they have in other AGORA2 strains.

1. (5-Glutamyl)-peptide:amino-acid 5-glutamyltransferase, EC 2.3.2.2
   L-3-Cyanoalanine + L-glutamate + H+ <-> gamma-Glutamyl-beta-cyanoalanine + H2O  (cytoplasm)
   Genes: HELPY_RS05270

2. (5-Glutamyl)-peptide:amino-acid 5-glutamyltransferase, EC 2.3.2.2
   L-3-Cyanoalanine + L-glutamate + 2 H+ -> gamma-Glutamyl-3-aminopropiononitrile + CO2 + H2O  (cytoplasm)
   Genes: HELPY_RS05270

3. Alanyl Aminopeptidase (Cys-Gly), EC 3.4.11.1, 3.4.11.2, 3.4.11.23, 3.4.13.-, 3.4.13.18
   L-cysteinylglycine + H2O -> L-cysteine + Glycine  (cytoplasm)
   Genes: HELPY_RS06210 or HELPY_RS03900

4. Gamma-Glutamylcysteine Synthetase, EC 6.3.2.2
   ATP + L-cysteine + L-glutamate -> ADP + gamma-L-Glutamyl-L-cysteine + H+ + phosphate  (cytoplasm)

5. Glutathione Synthetase, EC 6.3.2.3
   ATP + gamma-L-Glutamyl-L-cysteine + Glycine -> ADP + Reduced glutathione + H+ + phosphate  (cytoplasm)

6. Glutathione:poly(4-glutamyl-cysteinyl)glycine 4-glutamylcysteinyltransferase
   (gamma-Glutamylcysteine)n-glycine + Reduced glutathione <-> [Glu(-Cys)]n+1-Gly + Glycine  (cytoplasm)
   Genes: WP_001254539.1

7. Gamma-glutamyltransferase, EC 2.3.2.2
   L-cysteinylglycine + L-glutamate -> Reduced glutathione + H2O  (cytoplasm)
   Genes: HELPY_RS05270

8. trypanothione:hydroperoxide oxidoreductase
   N1,N8-Bis(glutathionyl)spermidine + Hydroperoxide <-> H2O + ROH + Trypanothione disulfide  (cytoplasm)
   Genes: WP_000412960.1 or WP_000961643.1

Genes: HELPY_RS05270, HELPY_RS06210, HELPY_RS03900, WP_001254539.1, WP_000412960.1, WP_000961643.1

Subsystem: Glutathione metabolism